Organism: Subdoligranulum variabile DSM 15176
Category: Metabolite Pathway / Metabolic
Propagated by homology from SMP0000983

Description:
The glyoxylate cycle starts with the interaction of Acetyl-Coa with a water molecule and Oxalacetic acid interact through a Citrate synthase resulting in a release of a coenzyme a and citric acid. The citric acid gets dehydrated through a citrate hydro-lyase resulting in the release of a water molecule and cis-Aconitic acid. The cis-Aconitic acid is then hydrated in an reversible reaction through an aconitate hydratase resulting in an Isocitric acid. The isocitric acid then interacts in a reversible reaction through isocitrate lyase resulting in the release of a succinic acid and a glyoxylic acid. The glyoxylic acid then reacts in a reversible reaction with an acetyl-coa, and a water molecule in a reversible reaction, resulting in a release of a coenzyme A, a hydrogen ion and an L-malic acid. The L-malic acid interacts in a reversible reaction through a NAD driven malate dehydrogenase resulting in the release of NADH, a hydrogen ion and an Oxalacetic acid.

Pathway: Secondary Metabolites: Glyoxylate Cycle (SMP0450333)